Glycerophospholipid metabolism in Escherichia coli O45 H2 str 03 EN 705 (part 1 of 2)
Subsystem of AGORA2 Escherichia coli O45 H2 str 03 EN 705, a genome-scale metabolic model of Escherichia coli O45 H2 str 03 EN 705, version 2.01. It holds 190 reactions and 29 genes.

1. 14-methyl-hexa-decanoyl-ACP[acyl-carrier-protein] transferase, EC 2.3.1.180
   14-methyl-hexa-decanoyl-ACP + CoA ⇌ acyl carrier protein + fa12coa,Anteiso-C17:0 CoA Anteisoheptadecanoyl-CoA  (cytosol)
   Genes: KEU_RS0112115

2. 2-methylbutanoyl-CoA[acyl-carrier-protein] transferase, EC 2.3.1.180
   2-methylbutanoyl-CoA(4-) + acyl carrier protein ⇌ 2-methylbutanoyl-ACP,2-methylbutyryl-ACP + CoA  (cytosol)
   Genes: KEU_RS0112115

3. 12-methyl-tetra-decanoyl-ACP[acyl-carrier-protein] transferase, EC 2.3.1.180
   12-methyl-tetra-decanoyl-ACP + CoA ⇌ acyl carrier protein + fa4coa,Anteiso-C15:0 CoA Anteisopentadecanoyl-CoA  (cytosol)
   Genes: KEU_RS0112115

4. 2-methylpropionyl-CoA[acyl-carrier-protein] transferase, EC 2.3.1.180
   acyl carrier protein + isobutyryl-CoA(4-) ⇌ 2-methylpropionyl-ACP,isobutyryl-ACP + CoA  (cytosol)
   Genes: KEU_RS0112115

5. 14-methyl-pentadecanoyl-ACP[acyl-carrier-protein] transferase, EC 2.3.1.180
   14-methyl-pentadecanoyl-ACP + CoA ⇌ acyl carrier protein + fa6coa,Iso-C16:0 CoA Isohexadecanoyl-CoA  (cytosol)
   Genes: KEU_RS0112115

6. 15-methyl-hexa-decanoyl-ACP[acyl-carrier-protein] transferase, EC 2.3.1.180
   15-methyl-hexa-decanoyl-ACP + CoA ⇌ acyl carrier protein + fa11coa, Iso-C17:0 CoA Isoheptadecanoyl-CoA  (cytosol)
   Genes: KEU_RS0112115

7. 13-methyl-tetra-decanoyl-ACP[acyl-carrier-protein] transferase, EC 2.3.1.180
   13-methyl-tetra-decanoyl-ACP + CoA ⇌ acyl carrier protein + fa3coa,Iso-C15:0 CoA Isopentadecanoyl-CoA  (cytosol)
   Genes: KEU_RS0112115

8. 12-methyl-tridecanoyl-ACP[acyl-carrier-protein] transferase, EC 2.3.1.180
   12-methyl-tridecanoyl-ACP + CoA ⇌ acyl carrier protein + fa1coa,Iso-C14:0 CoA Isotetradecanoyl-CoA  (cytosol)
   Genes: KEU_RS0112115

9. 3-methylbutanoyl-CoA[acyl-carrier-protein] transferase, EC 2.3.1.180
   acyl carrier protein + Isovaleryl-CoA ⇌ 3-methylbutanoyl-ACP,isovaleryl-ACP + CoA  (cytosol)
   Genes: KEU_RS0112115

10. hexadecanoyl-ACP[acyl-carrier-protein] transferase, EC 2.3.1.180
   CoA + Palmitoyl-ACP (n-C16:0ACP) ⇌ acyl carrier protein + Palmitoyl-CoA (n-C16:0CoA)  (cytosol)
   Genes: KEU_RS0112115

11. stearyl-ACP[acyl-carrier-protein] transferase, EC 2.3.1.180
   CoA + Octadecanoyl-ACP (n-C18:0ACP) ⇌ acyl carrier protein + Stearoyl-CoA (n-C18:0CoA)  (cytosol)
   Genes: KEU_RS0112115

12. tetradecanoyl-ACP[acyl-carrier-protein] transferase, EC 2.3.1.180
   CoA + Myristoyl-ACP (n-C14:0ACP) ⇌ acyl carrier protein + Tetradecanoyl-CoA (n-C14:0CoA)  (cytosol)
   Genes: KEU_RS0112115

13. myristoyl-1-acylglycerol-3-phosphate O-acyltransferase, EC 2.3.1.51
   1-tetradecanoyl-sn-glycerol 3-phosphate + Tetradecanoyl-CoA (n-C14:0CoA) → CoA + 1,2-ditetradecanoyl-sn-glycerol 3-phosphate  (cytosol)
   Genes: KEU_RS0107560

14. CDP-diacylglycerol synthetase (n-C14:0), EC 2.7.7.41
   CTP + H+ + 1,2-ditetradecanoyl-sn-glycerol 3-phosphate → CDP-1,2-ditetradecanoylglycerol + Diphosphate  (cytosol)
   Genes: KEU_RS0102555 or KEU_RS0100315

15. CDP-Diacylglycerol pyrophostatase (n-C14:0), EC 3.6.1.26
   CDP-1,2-ditetradecanoylglycerol + H2O → CMP + 2 H+ + 1,2-ditetradecanoyl-sn-glycerol 3-phosphate  (cytosol)
   Genes: KEU_RS0111055

16. Phosphatidylglycerol synthase (n-C14:0), EC 2.7.8.5
   CDP-1,2-ditetradecanoylglycerol + Glycerol 3-phosphate → CMP + H+ + Phosphatidylglycerophosphate (ditetradecanoyl, n-C14:0)  (cytosol)
   Genes: KEU_RS0102560 or KEU_RS0109590

17. phosphatidylglycerol phosphate phosphatase (n-C14:0), EC 3.1.3.27
   H2O + Phosphatidylglycerophosphate (ditetradecanoyl, n-C14:0) → Phosphatidylglycerol (ditetradecanoyl, n-C14:0) + phosphate  (cytosol)
   Genes: KEU_RS0114325 or KEU_RS0126020

18. myristoyl-cardiolipin synthase, EC 2.7.8.-
   2 Phosphatidylglycerol (ditetradecanoyl, n-C14:0) ⇌ cardiolipin (tetratetradecanoyl, n-C14:0) + Glycerol  (cytosol)
   Genes: KEU_RS0102055 or KEU_RS0115185

19. palmitoyl-cardiolipin synthase, EC 2.7.8.-
   2 Phosphatidylglycerol (dihexadecanoyl, n-C16:0) ⇌ cardiolipin (tetrahexadecanoyl, n-C16:0) + Glycerol  (cytosol)
   Genes: KEU_RS0102055 or KEU_RS0115185

20. stearoyl-cardiolipin synthase, EC 2.7.8.-
   2 Phosphatidylglycerol (dioctadecanoyl, n-C18:0) ⇌ cardiolipin (tetraoctadecanoyl, n-C18:0) + Glycerol  (cytosol)
   Genes: KEU_RS0115185 or KEU_RS0102055

21. anteisopentadecanoyl-cardiolipin synthase, EC 2.7.8.-
   2 Phosphatidylglycerol (12-methyl-tetradecanoyl, anteiso-C15) ⇌ cardiolipin (12-methyl-tetradecanoyl, anteiso-C15) + Glycerol  (cytosol)
   Genes: KEU_RS0115185 or KEU_RS0102055

22. anteisoheptadecanoyl-cardiolipin synthase, EC 2.7.8.-
   2 Phosphatidylglycerol (14-methyl-hexadecanoyl, anteiso-C17) ⇌ cardiolipin (14-methyl-hexadecanoyl, anteiso-C17) + Glycerol  (cytosol)
   Genes: KEU_RS0102055 or KEU_RS0115185

23. isotetradecanoyl-cardiolipin synthase, EC 2.7.8.-
   2 Phosphatidylglycerol (12-methyltridecanoyl, iso-C14) ⇌ cardiolipin (12-methyl-tridecanoyl, iso-C14) + Glycerol  (cytosol)
   Genes: KEU_RS0102055 or KEU_RS0115185

24. isopentadecanoyl-cardiolipin synthase, EC 2.7.8.-
   2 Phosphatidylglycerol (13-methyltetradecanoyl, iso-C15) ⇌ cardiolipin (13-methyl-tetradecanoyl, iso-C15) + Glycerol  (cytosol)
   Genes: KEU_RS0102055 or KEU_RS0115185

25. isohexadecanoyl-cardiolipin synthase, EC 2.7.8.-
   2 Phosphatidylglycerol (14-methylpentadecanoyl, iso-C16) ⇌ cardiolipin (14-methyl-pentadecanoyl, iso-C16) + Glycerol  (cytosol)
   Genes: KEU_RS0115185 or KEU_RS0102055

26. isoheptadecanoyl-cardiolipin synthase, EC 2.7.8.-
   2 Phosphatidylglycerol (15-methyl-hexadecanoyl, iso-C17) ⇌ cardiolipin (15-methyl-hexadecanoyl, iso-C17) + Glycerol  (cytosol)
   Genes: KEU_RS0102055 or KEU_RS0115185

27. Glycerol dehydrogenase, EC 1.1.1.6
   Glycerol + NAD+ → glycerone + H+ + NADH  (cytosol)
   Genes: KEU_RS0113780 or KEU_RS0118170

28. Glycerol Kinase, EC 2.7.1.30
   ATP + Glycerol → ADP + Glycerol 3-phosphate + H+  (cytosol)
   Genes: KEU_RS0111015

29. glycerol-3-phosphate acyltransferase (C12:0), EC 2.3.1.15
   Dodecanoyl-ACP (n-C12:0ACP) + Glycerol 3-phosphate → 1-acyl-sn-glycerol 3-phosphate(2-) + acyl carrier protein  (cytosol)
   Genes: KEU_RS0123035 or (KEU_RS0112125 and KEU_RS0117390)

30. 1-tetradecanoyl-sn-glycerol 3-phosphate O-acyltransferase (n-C12:0), EC 2.3.1.51
   1-acyl-sn-glycerol 3-phosphate(2-) + Dodecanoyl-ACP (n-C12:0ACP) → acyl carrier protein + 1,2-didodecanoyl-sn-glycerol 3-phosphate  (cytosol)
   Genes: KEU_RS0107560

31. CDP-diacylglycerol synthetase (n-C12:0), EC 2.7.7.41
   CTP + H+ + 1,2-didodecanoyl-sn-glycerol 3-phosphate → CDP-1,2-didodecanoylglycerol + Diphosphate  (cytosol)
   Genes: KEU_RS0102555 or KEU_RS0100315

32. CDP-Diacylglycerol pyrophostatase (n-C12:0), EC 3.6.1.26
   CDP-1,2-didodecanoylglycerol + H2O → CMP + 2 H+ + 1,2-didodecanoyl-sn-glycerol 3-phosphate  (cytosol)
   Genes: KEU_RS0111055

33. Phosphatidylglycerol synthase (n-C12:0), EC 2.7.8.5
   CDP-1,2-didodecanoylglycerol + Glycerol 3-phosphate → CMP + H+ + Phosphatidylglycerophosphate (didodecanoyl, n-C12:0)  (cytosol)
   Genes: KEU_RS0102560 or KEU_RS0109590

34. phosphatidylglycerol phosphate phosphatase (n-C14:0), EC 3.1.3.27
   H2O + Phosphatidylglycerophosphate (didodecanoyl, n-C12:0) → Phosphatidylglycerol (didodecanoyl, n-C12:0) + phosphate  (cytosol)
   Genes: KEU_RS0114325 or KEU_RS0126020

35. Phosphatidylserine syntase (n-C12:0), EC 2.7.8.8
   CDP-1,2-didodecanoylglycerol + L-serine → CMP + H+ + phosphatidylserine (didodecanoyl, n-C12:0)  (cytosol)
   Genes: KEU_RS0109985

36. Phosphatidylserine decarboxylase (n-C12:0), EC 4.1.1.65
   H+ + phosphatidylserine (didodecanoyl, n-C12:0) → CO2 + phosphatidylethanolamine (didodecanoyl, n-C12:0)  (cytosol)
   Genes: KEU_RS0119390

37. Lysophospholipase L1 (2-acylglycerophosphotidate, n-C12:0), EC 3.1.1.5
   1-acyl-sn-glycerol 3-phosphate(2-) + H2O → laurate + Glycerol 3-phosphate + H+  (cytosol)
   Genes: KEU_RS0106250

38. glycerol-3-phosphate acyltransferase (C14:0), EC 2.3.1.15
   Glycerol 3-phosphate + Myristoyl-ACP (n-C14:0ACP) → 1-tetradecanoyl-sn-glycerol 3-phosphate + acyl carrier protein  (cytosol)
   Genes: KEU_RS0123035 or (KEU_RS0117390 and KEU_RS0112125)

39. 1-tetradecanoyl-sn-glycerol 3-phosphate O-acyltransferase (n-C14:0), EC 2.3.1.51
   1-tetradecanoyl-sn-glycerol 3-phosphate + Myristoyl-ACP (n-C14:0ACP) → acyl carrier protein + 1,2-ditetradecanoyl-sn-glycerol 3-phosphate  (cytosol)
   Genes: KEU_RS0107560

40. Lysophospholipase L1 (2-acylglycerophosphotidate, n-C14:0), EC 3.1.1.5
   1-tetradecanoyl-sn-glycerol 3-phosphate + H2O → Glycerol 3-phosphate + H+ + tetradecanoate (n-C14:0)  (cytosol)
   Genes: KEU_RS0106250

41. glycerol-3-phosphate acyltransferase (C14:1), EC 2.3.1.15
   Glycerol 3-phosphate + cis-tetradec-7-enoyl-[acyl-carrier protein] (n-C14:1) → 1-tetradec-7-enoyl-sn-glycerol 3-phosphate + acyl carrier protein  (cytosol)
   Genes: KEU_RS0123035 or (KEU_RS0112125 and KEU_RS0117390)

42. 1-tetradec-7-enoyl-sn-glycerol 3-phosphate O-acyltransferase (n-C14:1), EC 2.3.1.51
   1-tetradec-7-enoyl-sn-glycerol 3-phosphate + cis-tetradec-7-enoyl-[acyl-carrier protein] (n-C14:1) → acyl carrier protein + 1,2-ditetradec-7-enoyl-sn-glycerol 3-phosphate  (cytosol)
   Genes: KEU_RS0107560

43. CDP-diacylglycerol synthetase (n-C14:1), EC 2.7.7.41
   CTP + H+ + 1,2-ditetradec-7-enoyl-sn-glycerol 3-phosphate → CDP-1,2-ditetradec-7-enoylglycerol + Diphosphate  (cytosol)
   Genes: KEU_RS0100315 or KEU_RS0102555

44. CDP-Diacylglycerol pyrophostatase (n-C14:1), EC 3.6.1.26
   CDP-1,2-ditetradec-7-enoylglycerol + H2O → CMP + 2 H+ + 1,2-ditetradec-7-enoyl-sn-glycerol 3-phosphate  (cytosol)
   Genes: KEU_RS0111055

45. Phosphatidylglycerol synthase (n-C14:1), EC 2.7.8.5
   CDP-1,2-ditetradec-7-enoylglycerol + Glycerol 3-phosphate → CMP + H+ + Phosphatidylglycerophosphate (ditetradec-7-enoyl, n-C14:1)  (cytosol)
   Genes: KEU_RS0109590 or KEU_RS0102560

46. phosphatidylglycerol phosphate phosphatase (n-C14:1), EC 3.1.3.27
   H2O + Phosphatidylglycerophosphate (ditetradec-7-enoyl, n-C14:1) → Phosphatidylglycerol (ditetradec-7-enoyl, n-C14:1) + phosphate  (cytosol)
   Genes: KEU_RS0114325 or KEU_RS0126020

47. Phosphatidylserine syntase (n-C14:1), EC 2.7.8.8
   CDP-1,2-ditetradec-7-enoylglycerol + L-serine → CMP + H+ + phosphatidylserine (ditetradec-7-enoyl, n-C14:1)  (cytosol)
   Genes: KEU_RS0109985

48. Phosphatidylserine decarboxylase (n-C14:1), EC 4.1.1.65
   H+ + phosphatidylserine (ditetradec-7-enoyl, n-C14:1) → CO2 + phosphatidylethanolamine (ditetradec-7-enoyl, n-C14:1)  (cytosol)
   Genes: KEU_RS0119390

49. Lysophospholipase L1 (2-acylglycerophosphotidate, n-C14:1), EC 3.1.1.5
   1-tetradec-7-enoyl-sn-glycerol 3-phosphate + H2O → Glycerol 3-phosphate + H+ + tetradecenoate (n-C14:1)  (cytosol)
   Genes: KEU_RS0106250

50. glycerol-3-phosphate acyltransferase (C16:0), EC 2.3.1.15
   Glycerol 3-phosphate + Palmitoyl-ACP (n-C16:0ACP) → 1-hexadecanoyl-sn-glycerol 3-phosphate + acyl carrier protein  (cytosol)
   Genes: KEU_RS0123035 or (KEU_RS0112125 and KEU_RS0117390)

51. palmitoyl-1-acylglycerol-3-phosphate O-acyltransferase, EC 2.3.1.51
   1-hexadecanoyl-sn-glycerol 3-phosphate + Palmitoyl-CoA (n-C16:0CoA) → CoA + 1,2-dihexadecanoyl-sn-glycerol 3-phosphate  (cytosol)
   Genes: KEU_RS0107560

52. CDP-diacylglycerol synthetase (n-C16:0), EC 2.7.7.41
   CTP + H+ + 1,2-dihexadecanoyl-sn-glycerol 3-phosphate → CDP-1,2-dihexadecanoylglycerol + Diphosphate  (cytosol)
   Genes: KEU_RS0102555 or KEU_RS0100315

53. CDP-Diacylglycerol pyrophostatase (n-C16:0), EC 3.6.1.26
   CDP-1,2-dihexadecanoylglycerol + H2O → CMP + 2 H+ + 1,2-dihexadecanoyl-sn-glycerol 3-phosphate  (cytosol)
   Genes: KEU_RS0111055

54. Phosphatidylglycerol synthase (n-C16:0), EC 2.7.8.5
   CDP-1,2-dihexadecanoylglycerol + Glycerol 3-phosphate → CMP + H+ + Phosphatidylglycerophosphate (dihexadecanoyl, n-C16:0)  (cytosol)
   Genes: KEU_RS0102560 or KEU_RS0109590

55. phosphatidylglycerol phosphate phosphatase (n-C16:0), EC 3.1.3.27
   H2O + Phosphatidylglycerophosphate (dihexadecanoyl, n-C16:0) → Phosphatidylglycerol (dihexadecanoyl, n-C16:0) + phosphate  (cytosol)
   Genes: KEU_RS0114325 or KEU_RS0126020

56. Phosphatidylserine syntase (n-C16:0), EC 2.7.8.8
   CDP-1,2-dihexadecanoylglycerol + L-serine → CMP + H+ + phosphatidylserine (dihexadecanoyl, n-C16:0)  (cytosol)
   Genes: KEU_RS0109985

57. Phosphatidylserine decarboxylase (n-C16:0), EC 4.1.1.65
   H+ + phosphatidylserine (dihexadecanoyl, n-C16:0) → CO2 + phosphatidylethanolamine (dihexadecanoyl, n-C16:0)  (cytosol)
   Genes: KEU_RS0119390

58. 1-hexadecanoyl-sn-glycerol 3-phosphate O-acyltransferase (n-C16:0), EC 2.3.1.51
   1-hexadecanoyl-sn-glycerol 3-phosphate + Palmitoyl-ACP (n-C16:0ACP) → acyl carrier protein + 1,2-dihexadecanoyl-sn-glycerol 3-phosphate  (cytosol)
   Genes: KEU_RS0107560

59. Lysophospholipase L1 (2-acylglycerophosphotidate, n-C16:0), EC 3.1.1.5
   1-hexadecanoyl-sn-glycerol 3-phosphate + H2O → Glycerol 3-phosphate + H+ + Hexadecanoate (n-C16:0)  (cytosol)
   Genes: KEU_RS0106250

60. glycerol-3-phosphate acyltransferase (C16:1), EC 2.3.1.15
   Glycerol 3-phosphate + cis-hexadec-9-enoyl-[acyl-carrier protein] (n-C16:1) → 1-hexadec-9-enoyl-sn-glycerol 3-phosphate + acyl carrier protein  (cytosol)
   Genes: KEU_RS0123035 or (KEU_RS0117390 and KEU_RS0112125)

61. 1-hexadec-7-enoyl-sn-glycerol 3-phosphate O-acyltransferase (n-C16:1), EC 2.3.1.51
   1-hexadec-9-enoyl-sn-glycerol 3-phosphate + cis-hexadec-9-enoyl-[acyl-carrier protein] (n-C16:1) → acyl carrier protein + 1,2-dihexadec-9-enoyl-sn-glycerol 3-phosphate  (cytosol)
   Genes: KEU_RS0107560

62. CDP-diacylglycerol synthetase (n-C16:1), EC 2.7.7.41
   CTP + H+ + 1,2-dihexadec-9-enoyl-sn-glycerol 3-phosphate → CDP-1,2-dihexadec-9-enoylglycerol + Diphosphate  (cytosol)
   Genes: KEU_RS0100315 or KEU_RS0102555

63. CDP-Diacylglycerol pyrophostatase (n-C16:1), EC 3.6.1.26
   CDP-1,2-dihexadec-9-enoylglycerol + H2O → CMP + 2 H+ + 1,2-dihexadec-9-enoyl-sn-glycerol 3-phosphate  (cytosol)
   Genes: KEU_RS0111055

64. Phosphatidylglycerol synthase (n-C16:1), EC 2.7.8.5
   CDP-1,2-dihexadec-9-enoylglycerol + Glycerol 3-phosphate → CMP + H+ + Phosphatidylglycerophosphate (dihexadec-9-enoyl, n-C16:1)  (cytosol)
   Genes: KEU_RS0109590 or KEU_RS0102560

65. phosphatidylglycerol phosphate phosphatase (n-C16:1), EC 3.1.3.27
   H2O + Phosphatidylglycerophosphate (dihexadec-9-enoyl, n-C16:1) → Phosphatidylglycerol (dihexadec-9-enoyl, n-C16:1) + phosphate  (cytosol)
   Genes: KEU_RS0114325 or KEU_RS0126020

66. Phosphatidylserine syntase (n-C16:1), EC 2.7.8.8
   CDP-1,2-dihexadec-9-enoylglycerol + L-serine → CMP + H+ + phosphatidylserine (dihexadec-9-enoyl, n-C16:1)  (cytosol)
   Genes: KEU_RS0109985

67. Phosphatidylserine decarboxylase (n-C16:1), EC 4.1.1.65
   H+ + phosphatidylserine (dihexadec-9-enoyl, n-C16:1) → CO2 + phosphatidylethanolamine (dihexadec-9enoyl, n-C16:1)  (cytosol)
   Genes: KEU_RS0119390

68. Lysophospholipase L1 (2-acylglycerophosphotidate, n-C16:1), EC 3.1.1.5
   1-hexadec-9-enoyl-sn-glycerol 3-phosphate + H2O → Glycerol 3-phosphate + H+ + Hexadecenoate (n-C16:1)  (cytosol)
   Genes: KEU_RS0106250

69. glycerol-3-phosphate acyltransferase (C18:0), EC 2.3.1.15
   Glycerol 3-phosphate + Octadecanoyl-ACP (n-C18:0ACP) → 1-octadecanoyl-sn-glycerol 3-phosphate + acyl carrier protein  (cytosol)
   Genes: KEU_RS0123035 or (KEU_RS0117390 and KEU_RS0112125)

70. stearoyl-1-acylglycerol-3-phosphate O-acyltransferase, EC 2.3.1.51
   1-octadecanoyl-sn-glycerol 3-phosphate + Stearoyl-CoA (n-C18:0CoA) → CoA + 1,2-dioctadecanoyl-sn-glycerol 3-phosphate  (cytosol)
   Genes: KEU_RS0107560

71. CDP-diacylglycerol synthetase (n-C18:0), EC 2.7.7.41
   CTP + H+ + 1,2-dioctadecanoyl-sn-glycerol 3-phosphate → CDP-1,2-dioctadecanoylglycerol + Diphosphate  (cytosol)
   Genes: KEU_RS0100315 or KEU_RS0102555

72. CDP-Diacylglycerol pyrophostatase (n-C18:0), EC 3.6.1.26
   CDP-1,2-dioctadecanoylglycerol + H2O → CMP + 2 H+ + 1,2-dioctadecanoyl-sn-glycerol 3-phosphate  (cytosol)
   Genes: KEU_RS0111055

73. Phosphatidylglycerol synthase (n-C18:0), EC 2.7.8.5
   CDP-1,2-dioctadecanoylglycerol + Glycerol 3-phosphate → CMP + H+ + Phosphatidylglycerophosphate (dioctadecanoyl, n-C18:0)  (cytosol)
   Genes: KEU_RS0102560 or KEU_RS0109590

74. phosphatidylglycerol phosphate phosphatase (n-C18:0), EC 3.1.3.27
   H2O + Phosphatidylglycerophosphate (dioctadecanoyl, n-C18:0) → Phosphatidylglycerol (dioctadecanoyl, n-C18:0) + phosphate  (cytosol)
   Genes: KEU_RS0114325 or KEU_RS0126020

75. Phosphatidylserine syntase (n-C18:0), EC 2.7.8.8
   CDP-1,2-dioctadecanoylglycerol + L-serine → CMP + H+ + phosphatidylserine (dioctadecanoyl, n-C18:0)  (cytosol)
   Genes: KEU_RS0109985

76. Phosphatidylserine decarboxylase (n-C18:0), EC 4.1.1.65
   H+ + phosphatidylserine (dioctadecanoyl, n-C18:0) → CO2 + phosphatidylethanolamine (dioctadecanoyl, n-C18:0)  (cytosol)
   Genes: KEU_RS0119390

77. 1-octadecanoyl-sn-glycerol 3-phosphate O-acyltransferase (n-C18:0), EC 2.3.1.51
   1-octadecanoyl-sn-glycerol 3-phosphate + Octadecanoyl-ACP (n-C18:0ACP) → acyl carrier protein + 1,2-dioctadecanoyl-sn-glycerol 3-phosphate  (cytosol)
   Genes: KEU_RS0107560

78. Lysophospholipase L1 (2-acylglycerophosphotidate, n-C18:0), EC 3.1.1.5
   1-octadecanoyl-sn-glycerol 3-phosphate + H2O → Glycerol 3-phosphate + H+ + octadecanoate (n-C18:0)  (cytosol)
   Genes: KEU_RS0106250

79. glycerol-3-phosphate acyltransferase (C18:1), EC 2.3.1.15
   Glycerol 3-phosphate + cis-octadec-11-enoyl-[acyl-carrier protein] (n-C18:1) → 1-octadec-11-enoyl-sn-glycerol 3-phosphate + acyl carrier protein  (cytosol)
   Genes: KEU_RS0123035 or (KEU_RS0112125 and KEU_RS0117390)

80. 1-octadec-7-enoyl-sn-glycerol 3-phosphate O-acyltransferase (n-C18:1), EC 2.3.1.51
   1-octadec-11-enoyl-sn-glycerol 3-phosphate + cis-octadec-11-enoyl-[acyl-carrier protein] (n-C18:1) → acyl carrier protein + 1,2-dioctadec-11-enoyl-sn-glycerol 3-phosphate  (cytosol)
   Genes: KEU_RS0107560

81. CDP-diacylglycerol synthetase (n-C18:1), EC 2.7.7.41
   CTP + H+ + 1,2-dioctadec-11-enoyl-sn-glycerol 3-phosphate → CDP-1,2-dioctadec-11-enoylglycerol + Diphosphate  (cytosol)
   Genes: KEU_RS0102555 or KEU_RS0100315

82. CDP-Diacylglycerol pyrophostatase (n-C18:1), EC 3.6.1.26
   CDP-1,2-dioctadec-11-enoylglycerol + H2O → CMP + 2 H+ + 1,2-dioctadec-11-enoyl-sn-glycerol 3-phosphate  (cytosol)
   Genes: KEU_RS0111055

83. Phosphatidylglycerol synthase (n-C18:1), EC 2.7.8.5
   CDP-1,2-dioctadec-11-enoylglycerol + Glycerol 3-phosphate → CMP + H+ + Phosphatidylglycerophosphate (dioctadec-11-enoyl, n-C18:1)  (cytosol)
   Genes: KEU_RS0102560 or KEU_RS0109590

84. phosphatidylglycerol phosphate phosphatase (n-C18:1), EC 3.1.3.27
   H2O + Phosphatidylglycerophosphate (dioctadec-11-enoyl, n-C18:1) → Phosphatidylglycerol (dioctadec-11-enoyl, n-C18:1) + phosphate  (cytosol)
   Genes: KEU_RS0114325 or KEU_RS0126020

85. Phosphatidylserine syntase (n-C18:1), EC 2.7.8.8
   CDP-1,2-dioctadec-11-enoylglycerol + L-serine → CMP + H+ + phosphatidylserine (dioctadec-11-enoyl, n-C18:1)  (cytosol)
   Genes: KEU_RS0109985

86. Phosphatidylserine decarboxylase (n-C18:1), EC 4.1.1.65
   H+ + phosphatidylserine (dioctadec-11-enoyl, n-C18:1) → CO2 + phosphatidylethanolamine (dioctadec-11-enoyl, n-C18:1)  (cytosol)
   Genes: KEU_RS0119390

87. Lysophospholipase L1 (2-acylglycerophosphotidate, n-C18:1), EC 3.1.1.5
   1-octadec-11-enoyl-sn-glycerol 3-phosphate + H2O → Glycerol 3-phosphate + H+ + octadecenoate (n-C18:1)  (cytosol)
   Genes: KEU_RS0106250

88. anteisopentadecanoyl-glycerol-3-phosphate O-acyltransferase, EC 2.3.1.15
   fa4coa,Anteiso-C15:0 CoA Anteisopentadecanoyl-CoA + Glycerol 3-phosphate + H+ → 1-anteisopentadecanoyl-sn-glycerol 3-phosphate (12-methyl-tetradecanoyl, anteiso-C15) + CoA  (cytosol)
   Genes: KEU_RS0123035 or (KEU_RS0117390 and KEU_RS0112125)

89. anteisopentadecanoyl-1-acylglycerol-3-phosphate O-acyltransferase, EC 2.3.1.51
   1-anteisopentadecanoyl-sn-glycerol 3-phosphate (12-methyl-tetradecanoyl, anteiso-C15) + fa4coa,Anteiso-C15:0 CoA Anteisopentadecanoyl-CoA → CoA + H+ + 1,2-dianteisopentadecanoyl-sn-glycerol 3-phosphate (12-methyl-tetradecanoyl, anteiso-C15)  (cytosol)
   Genes: KEU_RS0107560

90. anteisopentadecanoyl-phosphatidate cytidylyltransferase, EC 2.7.7.41
   CTP + H+ + 1,2-dianteisopentadecanoyl-sn-glycerol 3-phosphate (12-methyl-tetradecanoyl, anteiso-C15) → CDP-1,2-dianteisopentadecanoylglycerol (12-methyl-tetradecanoyl, anteiso-C15) + Diphosphate  (cytosol)
   Genes: KEU_RS0100315 or KEU_RS0102555

91. anteisopentadecanoyl-CDPdiacylglycerolsn-glycerol-3-phosphate 3-phosphatidyltransferase, EC 2.7.8.5
   CDP-1,2-dianteisopentadecanoylglycerol (12-methyl-tetradecanoyl, anteiso-C15) + Glycerol 3-phosphate → CMP + H+ + Phosphatidylglycerophosphate (12-methyl-tetradecanoyl, anteiso-C15)  (cytosol)
   Genes: KEU_RS0102560 or KEU_RS0109590

92. anteisopentadecanoyl-Phosphatidylglycerophosphate phosphohydrolase, EC 3.1.3.27
   H2O + Phosphatidylglycerophosphate (12-methyl-tetradecanoyl, anteiso-C15) → Phosphatidylglycerol (12-methyl-tetradecanoyl, anteiso-C15) + phosphate  (cytosol)
   Genes: KEU_RS0114325 or KEU_RS0126020

93. anteisopentadecanoyl-CDPdiacylglycerol-serine O-phosphatidyltransferase, EC 2.7.8.8
   CDP-1,2-dianteisopentadecanoylglycerol (12-methyl-tetradecanoyl, anteiso-C15) + L-serine → CMP + H+ + Phosphatidylserine (12-methyl-tetradecanoyl, anteiso-C15)  (cytosol)
   Genes: KEU_RS0109985

94. anteisopentadecanoyl-phosphatidylserine decarboxylase, EC 4.1.1.65
   H+ + Phosphatidylserine (12-methyl-tetradecanoyl, anteiso-C15) → CO2 + Phosphatidylethanolamine (12-methyl-tetradecanoyl, anteiso-C15)  (cytosol)
   Genes: KEU_RS0119390

95. anteisoheptadecanoyl-glycerol-3-phosphate O-acyltransferase, EC 2.3.1.15
   fa12coa,Anteiso-C17:0 CoA Anteisoheptadecanoyl-CoA + Glycerol 3-phosphate → 1-anteisoheptadecanoyl-sn-glycerol 3-phosphate (14-methyl-hexadecanoyl, anteiso-C17) + CoA  (cytosol)
   Genes: KEU_RS0123035 or (KEU_RS0112125 and KEU_RS0117390)

96. anteisoheptadecanoyl-1-acylglycerol-3-phosphate O-acyltransferase, EC 2.3.1.51
   1-anteisoheptadecanoyl-sn-glycerol 3-phosphate (14-methyl-hexadecanoyl, anteiso-C17) + fa12coa,Anteiso-C17:0 CoA Anteisoheptadecanoyl-CoA → CoA + 1,2-dianteisoheptadecanoyl-sn-glycerol 3-phosphate (14-methyl-hexadecanoyl, anteiso-C17)  (cytosol)
   Genes: KEU_RS0107560

97. anteisoheptadecanoyl-phosphatidate cytidylyltransferase, EC 2.7.7.41
   CTP + H+ + 1,2-dianteisoheptadecanoyl-sn-glycerol 3-phosphate (14-methyl-hexadecanoyl, anteiso-C17) → CDP-1,2-dianteisoheptadecanoylglycerol (14-methyl-hexadecanoyl, anteiso-C17) + Diphosphate  (cytosol)
   Genes: KEU_RS0102555 or KEU_RS0100315

98. anteisoheptadecanoyl-CDPdiacylglycerolsn-glycerol-3-phosphate 3-phosphatidyltransferase, EC 2.7.8.5
   CDP-1,2-dianteisoheptadecanoylglycerol (14-methyl-hexadecanoyl, anteiso-C17) + Glycerol 3-phosphate → CMP + H+ + Phosphatidylglycerophosphate (14-methyl-hexadecanoyl, anteiso-C17)  (cytosol)
   Genes: KEU_RS0109590 or KEU_RS0102560